Tryptophan metabolism in Streptococcus intermedius B196
Subsystem of KBase model GCF_000463355.1, a genome-scale metabolic model of Streptococcus intermedius B196. It holds 3 reactions.
The model file names no subsystems; reactions are grouped by the subsystem or pathway that their identifiers have in BiGG, VMH, KEGG or MetaCyc, so a group may be only a fragment of its pathway.

- L-Alanine + H+ + Anthranilate => H2O + L-Kynurenine in the cytosol. L-Kynurenine hydrolase (EC 3.7.1.3), no gene assigned.
- Formate + H+ + L-Kynurenine => H2O + N-Formylkynurenine in the cytosol. N-Formyl-L-kynurenine amidohydrolase (EC 3.5.1.9), no gene assigned.
- N-Formylkynurenine => O2 + L-Tryptophan in the cytosol. L-tryptophan:oxygen 2,3-oxidoreductase (decyclizing) (EC 1.13.11.11, 1.13.11.52), no gene assigned.